# Butanoate metabolism - Sphingobium sp. TA15
KEGG pathway spta00650
Organism: Sphingobium sp. TA15 (Prokaryotes > Bacteria > Alphaproteobacteria > Sphingobium)
Derived from the reference map by orthology, which does not show that the pathway is active here.
Only part of this genome's gene assignments is listed here.
Class: Metabolism > Carbohydrate metabolism

Ketone body biosynthesis, acetyl-CoA => acetoacetate/3-hydroxybutyrate/acetone (module M00088, partly present):
(1) Acetyl-CoA <=> Acetoacetyl-CoA. 2 Acetyl-CoA <=> CoA + Acetoacetyl-CoA (R00238, EC 2.3.1.9). Catalysed by acetyl-CoA C-acetyltransferase: thlA (Sj15T_40100).
(2) Acetoacetyl-CoA + Acetyl-CoA => (S)-3-Hydroxy-3-methylglutaryl-CoA. Reaction R01978.
(3) (S)-3-Hydroxy-3-methylglutaryl-CoA => Acetoacetate + Acetyl-CoA. Reaction R01360.
(4) Acetoacetate <=> (R)-3-Hydroxybutanoate. (R)-3-Hydroxybutanoate + NAD+ <=> Acetoacetate + NADH + H+ (R01361, EC 1.1.1.30). Catalysed by 3-hydroxybutyrate dehydrogenase: bdhA_1 (Sj15T_17370), bdhA_2 (Sj15T_32020).
(5) From the product of step 3: Acetoacetate => Acetone. Acetoacetate <=> Acetone + CO2 (R01366, EC 4.1.1.4). Catalysed by acetoacetate decarboxylase: adc (Sj15T_32040).

Further reactions:
- Succinate <=> Fumarate. Quinone + Succinate <=> Hydroquinone + Fumarate (R02164, EC 1.3.5.1). Catalysed by succinate dehydrogenase flavoprotein subunit: sdhA (Sj15T_02420); succinate dehydrogenase iron-sulfur subunit: sdhB (Sj15T_17120).
- Pyruvate => (S)-2-Acetolactate. (S)-2-Acetolactate + CO2 <=> 2 Pyruvate (R00226, EC 2.2.1.6). Catalysed by acetolactate synthase I/III small subunit: ilvH (Sj15T_06160).
- Butanal => Butanoyl-CoA. Butanal + CoA + NAD+ <=> Butanoyl-CoA + NADH + H+ (R01172, EC 1.2.1.10, 1.2.1.87). Catalysed by acetaldehyde/propanal dehydrogenase: mhpF (Sj15T_03540).
- (S)-3-Hydroxybutanoyl-CoA <=> Acetoacetyl-CoA. (S)-3-Hydroxybutanoyl-CoA + NAD+ <=> Acetoacetyl-CoA + NADH + H+ (R01975, EC 1.1.1.35). Catalysed by 3-hydroxyacyl-CoA dehydrogenase: Sj15T_28810.
- Vinylacetyl-CoA <=> Crotonoyl-CoA (R03031, EC 5.3.3.3). Catalysed by 4-hydroxybutyryl-CoA dehydratase / vinylacetyl-CoA-Delta-isomerase: Sj15T_38150.
- 4-Hydroxybutyryl-CoA <=> Crotonoyl-CoA. 4-Hydroxybutyryl-CoA <=> Crotonoyl-CoA + H2O (R10782, EC 4.2.1.120). Catalysed by 4-hydroxybutyryl-CoA dehydratase / vinylacetyl-CoA-Delta-isomerase: Sj15T_38150.
